Nicotinate and nicotinamide metabolism in Bradyrhizobium japonicum (strain USDA 110)
Subsystem of Path2Models BMID000000140454, a genome-scale metabolic model of Bradyrhizobium japonicum (strain USDA 110). It holds 24 reactions and 40 genes.
The model assigns no subsystems; reactions are grouped by the KEGG pathway of their KEGG reaction, so a group may be only a fragment of its pathway. Arrows are two-way because the pipeline did not curate directions.

1. Maleate cis-trans-isomerase, EC 5.2.1.1
   fumarate(2-) <-> maleate(2-)  (intracellular)
   Genes: blr3294

2. maleamate amidohydrolase, EC 3.5.1.107
   H2O + maleamate <-> maleate(2-) + NH4(+)  (intracellular)

3. 6-oxo-1,4,5,6-tetrahydronicotinate amidohydrolase, EC 3.5.2.18
   2 H2O + 1,4,5,6-tetrahydro-6-oxonicotinate <-> NH4(+) + 2-formylglutarate(2-)  (intracellular)
   Genes: bll3830

4. deamido-NAD+:ammonia ligase (AMP-forming), EC 6.3.1.5, 6.3.5.1
   H(+) + diphosphate(3-) + AMP + NAD(+) <-> NH4(+) + ATP + deamido-NAD(2-)  (intracellular)
   Genes: blr3780 or bll4547 or MetaCyc_GJEJ_3804_MONOMER or MetaCyc_GJEJ_4579_MONOMER

5. Deamino-NAD+ nucleotidohydrolase, EC 3.6.1.22, 3.6.1.9
   H2O + deamido-NAD(2-) <-> 2 H(+) + AMP + nicotinate beta-D-ribonucleotide  (intracellular)
   Genes: blr8123

6. Nicotinate-nucleotide:pyrophosphate phosphoribosyltransferase (carboxylating), EC 2.4.2.19
   2 H(+) + 5-phosphoribosyl diphosphate + quinolinate(2-) <-> diphosphate(3-) + CO(2) + nicotinate beta-D-ribonucleotide  (intracellular)
   Genes: bll2540 or MetaCyc_GJEJ_2562_MONOMER

7. Nicotinate D-ribonucleotide phosphohydrolase, EC 3.1.3.5
   nicotinate beta-D-ribonucleotide + H2O <-> beta-D-ribosylnicotinate + phosphate  (intracellular)
   Genes: bll2654 or bll4746

8. ATP:nicotinamide-nucleotide adenylyltransferase, EC 2.7.7.1, 2.7.7.18
   H(+) + nicotinate beta-D-ribonucleotide + ATP <-> diphosphate(3-) + deamido-NAD(2-)  (intracellular)
   Genes: blr0430 or MetaCyc_GJEJ_2562_MONOMER or MetaCyc_GJEJ_433_MONOMER

9. Deamido-NAD+:L-glutamine amido-ligase (AMP-forming), EC 6.3.1.5, 6.3.5.1
   H2O + ATP + deamido-NAD(2-) + L-glutamine zwitterion <-> H(+) + diphosphate(3-) + AMP + NAD(+) + L-glutamate  (intracellular)
   Genes: bll4547 or blr3780 or MetaCyc_GJEJ_3804_MONOMER

10. L-aspartate:NAD+ oxidoreductase (deaminating), EC 1.4.1.21
   H(+) + H(+) + NADH(2-) + Iminoaspartate <-> L-aspartate(1-) + NAD(+)  (intracellular)
   Genes: bll6567 or bll2541

11. L-aspartate:NADP+ oxidoreductase (deaminating), EC 1.4.1.21
   H(+) + H(+) + Iminoaspartate + NADPH <-> L-aspartate(1-) + NADP(+)  (intracellular)
   Genes: bll6567 or bll2541

12. L-aspartate:oxygen oxidoreductase, EC 1.4.3.16
   H(+) + hydrogen peroxide + Iminoaspartate <-> dioxygen + L-aspartate(1-)  (intracellular)
   Genes: bll2541 or bll6567 or MetaCyc_GJEJ_2563_MONOMER

13. 2,5-dihydroxypyridine:oxygen 5,6-oxidoreductase, EC 1.13.11.9
   H(+) + N-formylmaleamate <-> dioxygen + pyridine-2,5-diol  (intracellular)

14. 6-hydroxy-3-succinoylpyridine hydrolase, EC 1.14.13.163, 3.7.1.-
   2 H(+) + 2 NADH(2-) + dioxygen + 4-(6-hydroxypyridin-3-yl)-4-oxobutanoate <-> 4-oxobutanoate + H2O + 2 NAD(+) + pyridine-2,5-diol  (intracellular)

15. NAD+ phosphohydrolase, EC 3.6.1.22, 3.6.1.9, 6.5.1.2
   H2O + NAD(+) <-> 2 H(+) + AMP + beta-nicotinamide D-ribonucleotide  (intracellular)
   Genes: blr8123 or MetaCyc_GJEJ_2677_MONOMER

16. ATP:nicotinamide-nucleotide adenylyltransferase, EC 2.7.7.1, 2.7.7.18
   H(+) + ATP + beta-nicotinamide D-ribonucleotide <-> diphosphate(3-) + NAD(+)  (intracellular)
   Genes: blr0430

17. ATP:NAD+ 2'-phosphotransferase, EC 2.7.1.23
   H(+) + NADP(+) + ADP <-> ATP + NAD(+)  (intracellular)
   Genes: blr5515 or bll0896 or bll7124 or bll7125 or bll7126

18. NADPH:NAD+ oxidoreductase, EC 1.6.1.1, 1.6.1.2
   NADPH + NAD(+) <-> NADH(2-) + NADP(+)  (intracellular)
   Genes: bll0896 or bll7124 or bll7125 or bll7126 or blr5515 or MetaCyc_GJEJ_7177_MONOMER or MetaCyc_GJEJ_7179_MONOMER or MetaCyc_GJEJ_7178_MONOMER

19. NADP+ 2'-phosphohydrolase, EC 3.1.3.-
   H2O + NADP(+) <-> NAD(+) + phosphate  (intracellular)

20. Nicotinate D-ribonucleotide:diphosphate phosphoribosyltransferase, EC 2.4.2.11
   H(+) + nicotinate + 5-phosphoribosyl diphosphate <-> diphosphate(3-) + nicotinate beta-D-ribonucleotide  (intracellular)
   Genes: bll2327 or MetaCyc_GJEJ_2349_MONOMER

21. Nicotinamide ribonucleotide phosphohydrolase, EC 3.1.3.5
   H2O + beta-nicotinamide D-ribonucleotide <-> beta-nicotinamide D-riboside + phosphate  (intracellular)
   Genes: bll2654 or bll4746 or MetaCyc_GJEJ_2677_MONOMER

22. Nicotinamide amidohydrolase, EC 3.5.1.19
   H2O + nicotinamide <-> NH4(+) + nicotinate  (intracellular)
   Genes: bll0677 or bll4549 or MetaCyc_GJEJ_683_MONOMER or MetaCyc_GJEJ_981_MONOMER or MetaCyc_GJEJ_2938_MONOMER or MetaCyc_GJEJ_3370_MONOMER or MetaCyc_GJEJ_4329_MONOMER or MetaCyc_GJEJ_4581_MONOMER or MetaCyc_GJEJ_5017_MONOMER or MetaCyc_GJEJ_6661_MONOMER or MetaCyc_GJEJ_7335_MONOMER

23. glycerone phosphate:iminosuccinate alkyltransferase (cyclizing), EC 2.5.1.72
   Iminoaspartate + glycerone phosphate <-> 2 H2O + quinolinate(2-) + phosphate  (intracellular)
   Genes: bll2542 or MetaCyc_GJEJ_2564_MONOMER

24. N-formylmaleamic acid amidohydrolase, EC 3.5.1.106
   H2O + N-formylmaleamate <-> H(+) + formate + maleamate  (intracellular)